A KEGG organism pathway
Organism: Escherichia coli B REL606 (Prokaryotes > Bacteria > Enterobacteria > Escherichia)
Genes are placed on KEGG's reference pathway by orthology. The organism may not use every step.

Reactions
  L-Aspartate => L-Asparagine. ATP + L-Aspartate + Ammonia <=> AMP + Diphosphate + L-Asparagine (R00483, EC 6.3.1.1). Catalysed by aspartate--ammonia ligase: asnA (ECB_03628).
  L-Asparagine => L-Aspartate. L-Asparagine + H2O <=> L-Aspartate + Ammonia (R00485, EC 3.5.1.1). Catalysed by L-asparaginase: ansA (ECB_01736), ansB (ECB_02787); L-asparaginase / beta-aspartyl-peptidase: ybiK (ECB_00795).
  3-Cyano-L-alanine => gamma-Glutamyl-beta-cyanoalanine. 3-Cyano-L-alanine + L-Glutamate <=> gamma-Glutamyl-beta-cyanoalanine + H2O (R03970, EC 2.3.2.2). Catalysed by gamma-glutamyltranspeptidase / glutathione hydrolase: ggt (ECB_03296).
  3-Aminopropiononitrile => gamma-Glutamyl-beta-aminopropiononitrile. 3-Aminopropiononitrile + L-Glutamate <=> gamma-Glutamyl-beta-aminopropiononitrile + H2O (R03971, EC 2.3.2.2). Catalysed by gamma-glutamyltranspeptidase / glutathione hydrolase: ggt.
  Dhurrin => (S)-4-Hydroxymandelonitrile. Dhurrin + H2O <=> (S)-4-Hydroxymandelonitrile + beta-D-Glucose (R10035, EC 3.2.1.21). Catalysed by beta-glucosidase: bglX (ECB_02062).
  Glycine <=> L-Serine. 5,10-Methylenetetrahydrofolate + Glycine + H2O <=> Tetrahydrofolate + L-Serine (R00945, EC 2.1.2.1). Catalysed by glycine hydroxymethyltransferase: glyA (ECB_02443).
  Prunasin => Mandelonitrile. Prunasin + H2O <=> Mandelonitrile + D-Glucose (R02558, EC 3.2.1.21). Catalysed by beta-glucosidase: bglX.
  Amygdalin => Prunasin. Prunasin + D-Glucose <=> Amygdalin + H2O (R02985, EC 3.2.1.21). Catalysed by beta-glucosidase: bglX.
  Lotaustralin => (2R)-2-Hydroxy-2-methylbutanenitrile. Lotaustralin + H2O <=> (2R)-2-Hydroxy-2-methylbutanenitrile + beta-D-Glucose (R10039, EC 3.2.1.21). Catalysed by beta-glucosidase: bglX.
  Linamarin => Acetone cyanohydrin. Linamarin + H2O <=> Acetone cyanohydrin + beta-D-Glucose (R10040, EC 3.2.1.21). Catalysed by beta-glucosidase: bglX.

The pathway described above: Cyanoamino acid metabolism - Escherichia coli B REL606
KEGG pathway ebr00460
Class: Metabolism > Metabolism of other amino acids
